1357994.3 (emmamglass/Bacterial_Pathogens_GENRE_Database): Valine, leucine and isoleucine degradation
Organism: Campylobacter jejuni subsp. jejuni 00-2425
10 reactions and 4 genes.
The model file names no subsystems; reactions are grouped by the subsystem or pathway that their identifiers have in BiGG, VMH, KEGG or MetaCyc, so a group may be only a fragment of its pathway.
Identifiers like cjj:CJJ81176_0296 are KEGG genes, often of other species, which seem to stand in for this genome's matching genes.

reaction | equation | compartment | EC | gene rule | PMID
Valine Transaminase | L-Valine + 2-Oxoglutarate <=> L-Glutamate + 3-Methyl-2-oxobutanoate | cytosol | 2.6.1.42, 2.6.1.6 | cjj:CJJ81176_0296 | -
Isoleucine Transaminase | 2-Oxoglutarate + L-Isoleucine <=> L-Glutamate + 3MOP | cytosol | 2.6.1.42 | cjj:CJJ81176_0296 | -
BRANCHED-CHAINAMINOTRANSFERLEU-RXN | 2-Oxoglutarate + L-Leucine <=> L-Glutamate + 4MOP | cytosol | 2.6.1.42, 2.6.1.6, 2.6.1.67 | cjj:CJJ81176_0296 | -
3-methyl-2-oxobutanoate dehydrogenase, 4-Methyl-2-oxopentanoate transforming | 4MOP + TPP + H+ <=> 3-Methyl-1-hydroxybutyl-TPP + CO2 | cytosol | 1.2.4.4 | nba:CUN60_05185 or sta:STHERM_c19760 | -
rxn07433 | Lipoamide + 3-Methyl-1-hydroxybutyl-TPP <=> S-(3-Methylbutanoyl)-dihydrolipoamide-E + TPP + H+ | cytosol | 1.2.4.4 | nba:CUN60_05185 or sta:STHERM_c19760 | -
rxn07435 | Lipoamide + 2-Methyl-1-hydroxybutyl-TPP <=> S-(2-Methylbutanoyl)-dihydrolipoamide-E + TPP + H+ | cytosol | 1.2.4.4 | nba:CUN60_05185 or sta:STHERM_c19760 | -
3-methyl-2-oxobutanoate dehydrogenase, 3-Methyl-2-oxopentanoate transforming | 3MOP + TPP + H+ <=> CO2 + 2-Methyl-1-hydroxybutyl-TPP | cytosol | 1.2.4.4 | nba:CUN60_05185 or sta:STHERM_c19760 | -
3-methyl-2-oxobutanoate dehydrogenase, 2-Methyl-1-hydroxypropyl-ThPP transforming | 2-Methyl-1-hydroxypropyl-TPP + Lipoamide <=> TPP + S-(2-Methylpropionyl)-dihydrolipoamide | cytosol | 1.2.4.4 | nba:CUN60_05185 or sta:STHERM_c19760 | -
3-methyl-2-oxobutanoate dehydrogenase | TPP + H+ + 3-Methyl-2-oxobutanoate <=> CO2 + 2-Methyl-1-hydroxypropyl-TPP | cytosol | 1.2.4.4 | nba:CUN60_05185 or sta:STHERM_c19760 | -
Methylmalonyl-Coa Epimerase | L-methylmalonyl-CoA <=> D-methylmalonyl-CoA | cytosol | 5.1.99.1 | cjb:BN148_1301 | -